# Integrated stress response (ISR) signaling pathway - Bacillus sp. A260
KEGG pathway baaz04156
Organism: Bacillus sp. A260 (Prokaryotes > Bacteria > Bacilli > Bacillus)
The steps and any description are KEGG's general ones. This genome's genes are matched to them by orthology.
Only part of this genome's gene assignments is listed here.
Class: Cellular Processes > Cell growth and death

[Genes]
- dnaK (GD442_21160): molecular chaperone DnaK [K04043]
- groEL (GD442_01490): chaperonin GroEL [K04077; EC 5.6.1.7]
